One subsystem of EMBL GEMs Bacteroides thetaiotaomicron VPI 5482, a genome-scale metabolic model of Bacteroides thetaiotaomicron VPI 5482: 3 reactions and 3 genes.
The model file names no subsystems; reactions are grouped by the subsystem or pathway that their identifiers have in BiGG, VMH, KEGG or MetaCyc, so a group may be only a fragment of its pathway.

1. DCMP deaminase, EC 3.5.4.12
   DCMP + H+ + H2O <-> DUMP + Ammonium  (cytosol)
   Genes: NP_813171.1

2. ITP:cytidine 5'-phosphotransferase, EC 2.7.1.48
   Cytidine + ITP -> CMP + H+ + IDP  (cytosol)
   Genes: NP_809097.1

3. Uridine kinase (ITP:Uridine), EC 2.7.1.48
   ITP + Uridine -> H+ + IDP + UMP  (cytosol)
   Genes: NP_809097.1 or NP_811440.1

Subsystem: Pyrimidine metabolism